# Cardiolipin Biosynthesis CL(13:0/i-13:0/23:0/25:0) (SMP0197151)

Organism: Homo sapiens
Category: Metabolite Pathway / Metabolic

## Summary
Cardiolipin (CL) is an important component of the inner mitochondrial membrane where it constitutes about 20% of the total lipid composition. It is essential for the optimal function of numerous enzymes that are involved in mitochondrial energy metabolism (Wikipedia). Cardiolipin biosynthesis occurs mainly in the mitochondria, but there also exists an alternative synthesis route for CDP-diacylglycerol that takes place in the endoplasmic reticulum. This second route may supplement this pathway. All membrane-localized enzymes are coloured dark green in the image. First, dihydroxyacetone phosphate (or glycerone phosphate) from glycolysis is used by the cytosolic enzyme glycerol-3-phosphate dehydrogenase [NAD(+)] to synthesize sn-glycerol 3-phosphate. Second, the mitochondrial outer membrane enzyme glycerol-3-phosphate acyltransferase esterifies an acyl-group to the sn-1 position of sn-glycerol 3-phosphate to form 1-acyl-sn-glycerol 3-phosphate (lysophosphatidic acid or LPA). Third, the enzyme 1-acyl-sn-glycerol-3-phosphate acyltransferase converts LPA into phosphatidic acid (PA or 1,2-diacyl-sn-glycerol 3-phosphate) by esterifying an acyl-group to the sn-2 position of the glycerol backbone. PA is then transferred to the inner mitochondrial membrane to continue cardiolipin synthesis. Fourth, magnesium-dependent phosphatidate cytidylyltransferase catalyzes the conversion of PA into CDP-diacylglycerol. Fifth, CDP-diacylglycerol--glycerol-3-phosphate 3-phosphatidyltransferase synthesizes phosphatidylglycerophosphate (PGP). Sixth, phosphatidylglycerophosphatase and protein-tyrosine phosphatase dephosphorylates PGP to form phosphatidylglycerol (PG). Last, cardiolipin synthase catalyzes the synthesis of cardiolipin by transferring a phosphatidyl group from a second CDP-diacylglycerol to PG. It requires a divalent metal cation cofactor.

## References
PMID 16678169, PMID 21173190, PMID 22409430, PMID 16460752, PMID 24549054, PMID 7772607, PMID 14702039, PMID 17974005